One subsystem of genome-scale metabolic model for Pseudomonas aeruginosa PAO1 (medeirosfilho1/Integration-paeruginosa), a genome-scale metabolic model of Pseudomonas aeruginosa PAO1: 1187 reactions and 48 genes (part 6 of 19).

reaction | equation | compartment | EC | gene rule | PMID
Lipid A GlcNII C3-prime palmitoyltransferase (PC, outer leaflet of ourter membrane) | Pseudomonas aeruginosa LPS - glycoform1||modified Lipid A|GlcNI-C2-C12:0-secondary-C12:0(2-OH)|GlcNI-C3-C10:0|GlcNII-C2prime-C12:0-secondary-C12:0|GlcNII-C3prime-C10:0|no AraN [extracellular] + 1,2-Dihexadecanoyl-sn-glycero-3-phosphocholine [periplasm] -> Pseudomonas aeruginosa LPS - glycoform1||modified Lipid A|GlcNI-C2-C12:0-secondary-C12:0(2-OH)|GlcNI-C3-C10:0|GlcNII-C2prime-C12:0-secondary-C12:0|GlcNII-C3prime-C10:0-secondary-C16:0|no AraN [extracellular] + 2-Acyl-sn-glycero-3-phosphocholine hexadecanoyl [periplasm] | several | - | PA1343 | -
Lipid A GlcNII C3-prime palmitoyltransferase (PE, outer leaflet of ourter membrane) | phosphatidylethanolamine dihexadecanoyl [periplasm] + Pseudomonas aeruginosa LPS - glycoform1||modified Lipid A|GlcNI-C2-C12:0-secondary-C12:0(2-OH)|GlcNI-C3-C10:0|GlcNII-C2prime-C12:0|GlcNII-C3prime-C10:0|GlcNII-C1prime-AraN [extracellular] -> 2-Acyl-sn-glycero-3-phosphoethanolamine (n-C16:0) [periplasm] + Pseudomonas aeruginosa LPS - glycoform1||modified Lipid A|GlcNI-C2-C12:0-secondary-C12:0(2-OH)|GlcNI-C3-C10:0|GlcNII-C2prime-C12:0|GlcNII-C3prime-C10:0-secondary-C16:0|GlcNII-C1prime-AraN [extracellular] | several | - | PA1343 | -
Lipid A GlcNI C3 C10:0(3-OH) hydrolysis | H2O [periplasm] + Pseudomonas aeruginosa LPS - glycoform1||modified Lipid A|GlcNI-C2-C12:0-secondary-C12:0(2-OH)|GlcNI-C3-C10:0|GlcNII-C2prime-C12:0|GlcNII-C3prime-C10:0-secondary-C16:0|GlcNII-C1prime-AraN [extracellular] -> H+ [periplasm] + Pseudomonas aeruginosa LPS - glycoform1||modified Lipid A|GlcNI-C2-C12:0-secondary-C12:0(2-OH)|GlcNI-C3|GlcNII-C2prime-C12:0|GlcNII-C3prime-C10:0-secondary-C16:0|GlcNII-C1prime-AraN [extracellular] + (R)-3-hydroxydecanoate [periplasm] | several | - | pagL | -
Lipid A GlcNII C3-prime palmitoyltransferase (PG, outer leaflet of ourter membrane) | Phosphatidylglycerol dihexadecanoyl [periplasm] + Pseudomonas aeruginosa LPS - glycoform1||modified Lipid A|GlcNI-C2-C12:0-secondary-C12:0(2-OH)|GlcNI-C3-C10:0|GlcNII-C2prime-C12:0|GlcNII-C3prime-C10:0|GlcNII-C1prime-AraN [extracellular] -> 2-Acyl-sn-glycero-3-phosphoglycerol hexadecanoyl [periplasm] + Pseudomonas aeruginosa LPS - glycoform1||modified Lipid A|GlcNI-C2-C12:0-secondary-C12:0(2-OH)|GlcNI-C3-C10:0|GlcNII-C2prime-C12:0|GlcNII-C3prime-C10:0-secondary-C16:0|GlcNII-C1prime-AraN [extracellular] | several | - | PA1343 | -
Lipid A GlcNII C3-prime palmitoyltransferase (PC, outer leaflet of ourter membrane) | Pseudomonas aeruginosa LPS - glycoform1||modified Lipid A|GlcNI-C2-C12:0-secondary-C12:0(2-OH)|GlcNI-C3-C10:0|GlcNII-C2prime-C12:0|GlcNII-C3prime-C10:0|GlcNII-C1prime-AraN [extracellular] + 1,2-Dihexadecanoyl-sn-glycero-3-phosphocholine [periplasm] -> Pseudomonas aeruginosa LPS - glycoform1||modified Lipid A|GlcNI-C2-C12:0-secondary-C12:0(2-OH)|GlcNI-C3-C10:0|GlcNII-C2prime-C12:0|GlcNII-C3prime-C10:0-secondary-C16:0|GlcNII-C1prime-AraN [extracellular] + 2-Acyl-sn-glycero-3-phosphocholine hexadecanoyl [periplasm] | several | - | PA1343 | -
Lipid A GlcNII C3-prime palmitoyltransferase (PE, outer leaflet of ourter membrane) | phosphatidylethanolamine dihexadecanoyl [periplasm] + Pseudomonas aeruginosa LPS - glycoform1||modified Lipid A|GlcNI-C2-C12:0|GlcNI-C3-C10:0|GlcNII-C2prime-C12:0-secondary-C12:0(2-OH)|GlcNII-C3prime-C10:0|GlcNII-C1prime-AraN [extracellular] -> 2-Acyl-sn-glycero-3-phosphoethanolamine (n-C16:0) [periplasm] + Pseudomonas aeruginosa LPS - glycoform1||modified Lipid A|GlcNI-C2-C12:0|GlcNI-C3-C10:0|GlcNII-C2prime-C12:0-secondary-C12:0(2-OH)|GlcNII-C3prime-C10:0-secondary-C16:0|GlcNII-C1prime-AraN [extracellular] | several | - | PA1343 | -
Lipid A GlcNI C3 C10:0(3-OH) hydrolysis | H2O [periplasm] + Pseudomonas aeruginosa LPS - glycoform1||modified Lipid A|GlcNI-C2-C12:0|GlcNI-C3-C10:0|GlcNII-C2prime-C12:0-secondary-C12:0(2-OH)|GlcNII-C3prime-C10:0-secondary-C16:0|GlcNII-C1prime-AraN [extracellular] -> H+ [periplasm] + Pseudomonas aeruginosa LPS - glycoform1||modified Lipid A|GlcNI-C2-C12:0|GlcNI-C3|GlcNII-C2prime-C12:0-secondary-C12:0(2-OH)|GlcNII-C3prime-C10:0-secondary-C16:0|GlcNII-C1prime-AraN [extracellular] + (R)-3-hydroxydecanoate [periplasm] | several | - | pagL | -
Lipid A GlcNII C3-prime palmitoyltransferase (PG, outer leaflet of ourter membrane) | Phosphatidylglycerol dihexadecanoyl [periplasm] + Pseudomonas aeruginosa LPS - glycoform1||modified Lipid A|GlcNI-C2-C12:0|GlcNI-C3-C10:0|GlcNII-C2prime-C12:0-secondary-C12:0(2-OH)|GlcNII-C3prime-C10:0|GlcNII-C1prime-AraN [extracellular] -> 2-Acyl-sn-glycero-3-phosphoglycerol hexadecanoyl [periplasm] + Pseudomonas aeruginosa LPS - glycoform1||modified Lipid A|GlcNI-C2-C12:0|GlcNI-C3-C10:0|GlcNII-C2prime-C12:0-secondary-C12:0(2-OH)|GlcNII-C3prime-C10:0-secondary-C16:0|GlcNII-C1prime-AraN [extracellular] | several | - | PA1343 | -
Lipid A GlcNII C3-prime palmitoyltransferase (PC, outer leaflet of ourter membrane) | Pseudomonas aeruginosa LPS - glycoform1||modified Lipid A|GlcNI-C2-C12:0|GlcNI-C3-C10:0|GlcNII-C2prime-C12:0-secondary-C12:0(2-OH)|GlcNII-C3prime-C10:0|GlcNII-C1prime-AraN [extracellular] + 1,2-Dihexadecanoyl-sn-glycero-3-phosphocholine [periplasm] -> Pseudomonas aeruginosa LPS - glycoform1||modified Lipid A|GlcNI-C2-C12:0|GlcNI-C3-C10:0|GlcNII-C2prime-C12:0-secondary-C12:0(2-OH)|GlcNII-C3prime-C10:0-secondary-C16:0|GlcNII-C1prime-AraN [extracellular] + 2-Acyl-sn-glycero-3-phosphocholine hexadecanoyl [periplasm] | several | - | PA1343 | -
Lipid A GlcNII C3-prime palmitoyltransferase (PE, outer leaflet of ourter membrane) | phosphatidylethanolamine dihexadecanoyl [periplasm] + Pseudomonas aeruginosa LPS - glycoform1||modified Lipid A|GlcNI-C2-C12:0|GlcNI-C3-C10:0|GlcNII-C2prime-C12:0-secondary-C12:0|GlcNII-C3prime-C10:0|GlcNI-C1-AraN [extracellular] -> 2-Acyl-sn-glycero-3-phosphoethanolamine (n-C16:0) [periplasm] + Pseudomonas aeruginosa LPS - glycoform1||modified Lipid A|GlcNI-C2-C12:0|GlcNI-C3-C10:0|GlcNII-C2prime-C12:0-secondary-C12:0|GlcNII-C3prime-C10:0-secondary-C16:0|GlcNI-C1-AraN [extracellular] | several | - | PA1343 | -
Lipid A GlcNI C3 C10:0(3-OH) hydrolysis | H2O [periplasm] + Pseudomonas aeruginosa LPS - glycoform1||modified Lipid A|GlcNI-C2-C12:0|GlcNI-C3-C10:0|GlcNII-C2prime-C12:0-secondary-C12:0|GlcNII-C3prime-C10:0-secondary-C16:0|GlcNI-C1-AraN [extracellular] -> H+ [periplasm] + Pseudomonas aeruginosa LPS - glycoform1||modified Lipid A|GlcNI-C2-C12:0|GlcNI-C3|GlcNII-C2prime-C12:0-secondary-C12:0|GlcNII-C3prime-C10:0-secondary-C16:0|GlcNI-C1-AraN [extracellular] + (R)-3-hydroxydecanoate [periplasm] | several | - | pagL | -
Lipid A GlcNII C3-prime palmitoyltransferase (PG, outer leaflet of ourter membrane) | Phosphatidylglycerol dihexadecanoyl [periplasm] + Pseudomonas aeruginosa LPS - glycoform1||modified Lipid A|GlcNI-C2-C12:0|GlcNI-C3-C10:0|GlcNII-C2prime-C12:0-secondary-C12:0|GlcNII-C3prime-C10:0|GlcNI-C1-AraN [extracellular] -> 2-Acyl-sn-glycero-3-phosphoglycerol hexadecanoyl [periplasm] + Pseudomonas aeruginosa LPS - glycoform1||modified Lipid A|GlcNI-C2-C12:0|GlcNI-C3-C10:0|GlcNII-C2prime-C12:0-secondary-C12:0|GlcNII-C3prime-C10:0-secondary-C16:0|GlcNI-C1-AraN [extracellular] | several | - | PA1343 | -
Lipid A GlcNII C3-prime palmitoyltransferase (PC, outer leaflet of ourter membrane) | Pseudomonas aeruginosa LPS - glycoform1||modified Lipid A|GlcNI-C2-C12:0|GlcNI-C3-C10:0|GlcNII-C2prime-C12:0-secondary-C12:0|GlcNII-C3prime-C10:0|GlcNI-C1-AraN [extracellular] + 1,2-Dihexadecanoyl-sn-glycero-3-phosphocholine [periplasm] -> Pseudomonas aeruginosa LPS - glycoform1||modified Lipid A|GlcNI-C2-C12:0|GlcNI-C3-C10:0|GlcNII-C2prime-C12:0-secondary-C12:0|GlcNII-C3prime-C10:0-secondary-C16:0|GlcNI-C1-AraN [extracellular] + 2-Acyl-sn-glycero-3-phosphocholine hexadecanoyl [periplasm] | several | - | PA1343 | -
Lipid A GlcNII C3-prime palmitoyltransferase (PE, outer leaflet of ourter membrane) | phosphatidylethanolamine dihexadecanoyl [periplasm] + Pseudomonas aeruginosa LPS - glycoform1||modified Lipid A|GlcNI-C2-C12:0-secondary-C12:0(2-OH)|GlcNI-C3-C10:0|GlcNII-C2prime-C12:0-secondary-C12:0(2-OH)|GlcNII-C3prime-C10:0|GlcNI-C1-AraN [extracellular] -> 2-Acyl-sn-glycero-3-phosphoethanolamine (n-C16:0) [periplasm] + Pseudomonas aeruginosa LPS - glycoform1||modified Lipid A|GlcNI-C2-C12:0-secondary-C12:0(2-OH)|GlcNI-C3-C10:0|GlcNII-C2prime-C12:0-secondary-C12:0(2-OH)|GlcNII-C3prime-C10:0-secondary-C16:0|GlcNI-C1-AraN [extracellular] | several | - | PA1343 | -
Lipid A GlcNI C3 C10:0(3-OH) hydrolysis | H2O [periplasm] + Pseudomonas aeruginosa LPS - glycoform1||modified Lipid A|GlcNI-C2-C12:0-secondary-C12:0(2-OH)|GlcNI-C3-C10:0|GlcNII-C2prime-C12:0-secondary-C12:0(2-OH)|GlcNII-C3prime-C10:0-secondary-C16:0|GlcNI-C1-AraN [extracellular] -> H+ [periplasm] + Pseudomonas aeruginosa LPS - glycoform1||modified Lipid A|GlcNI-C2-C12:0-secondary-C12:0(2-OH)|GlcNI-C3|GlcNII-C2prime-C12:0-secondary-C12:0(2-OH)|GlcNII-C3prime-C10:0-secondary-C16:0|GlcNI-C1-AraN [extracellular] + (R)-3-hydroxydecanoate [periplasm] | several | - | pagL | -
Lipid A GlcNII C3-prime palmitoyltransferase (PG, outer leaflet of ourter membrane) | Phosphatidylglycerol dihexadecanoyl [periplasm] + Pseudomonas aeruginosa LPS - glycoform1||modified Lipid A|GlcNI-C2-C12:0-secondary-C12:0(2-OH)|GlcNI-C3-C10:0|GlcNII-C2prime-C12:0-secondary-C12:0(2-OH)|GlcNII-C3prime-C10:0|GlcNI-C1-AraN [extracellular] -> 2-Acyl-sn-glycero-3-phosphoglycerol hexadecanoyl [periplasm] + Pseudomonas aeruginosa LPS - glycoform1||modified Lipid A|GlcNI-C2-C12:0-secondary-C12:0(2-OH)|GlcNI-C3-C10:0|GlcNII-C2prime-C12:0-secondary-C12:0(2-OH)|GlcNII-C3prime-C10:0-secondary-C16:0|GlcNI-C1-AraN [extracellular] | several | - | PA1343 | -
Lipid A GlcNII C3-prime palmitoyltransferase (PC, outer leaflet of ourter membrane) | Pseudomonas aeruginosa LPS - glycoform1||modified Lipid A|GlcNI-C2-C12:0-secondary-C12:0(2-OH)|GlcNI-C3-C10:0|GlcNII-C2prime-C12:0-secondary-C12:0(2-OH)|GlcNII-C3prime-C10:0|GlcNI-C1-AraN [extracellular] + 1,2-Dihexadecanoyl-sn-glycero-3-phosphocholine [periplasm] -> Pseudomonas aeruginosa LPS - glycoform1||modified Lipid A|GlcNI-C2-C12:0-secondary-C12:0(2-OH)|GlcNI-C3-C10:0|GlcNII-C2prime-C12:0-secondary-C12:0(2-OH)|GlcNII-C3prime-C10:0-secondary-C16:0|GlcNI-C1-AraN [extracellular] + 2-Acyl-sn-glycero-3-phosphocholine hexadecanoyl [periplasm] | several | - | PA1343 | -
Lipid A GlcNII C3-prime palmitoyltransferase (PE, outer leaflet of ourter membrane) | phosphatidylethanolamine dihexadecanoyl [periplasm] + Pseudomonas aeruginosa LPS - glycoform1||modified Lipid A|GlcNI-C2-C12:0-secondary-C12:0|GlcNI-C3-C10:0|GlcNII-C2prime-C12:0-secondary-C12:0(2-OH)|GlcNII-C3prime-C10:0|no AraN [extracellular] -> 2-Acyl-sn-glycero-3-phosphoethanolamine (n-C16:0) [periplasm] + Pseudomonas aeruginosa LPS - glycoform1||modified Lipid A|GlcNI-C2-C12:0-secondary-C12:0|GlcNI-C3-C10:0|GlcNII-C2prime-C12:0-secondary-C12:0(2-OH)|GlcNII-C3prime-C10:0-secondary-C16:0|no AraN [extracellular] | several | - | PA1343 | -
Lipid A GlcNI C3 C10:0(3-OH) hydrolysis | H2O [periplasm] + Pseudomonas aeruginosa LPS - glycoform1||modified Lipid A|GlcNI-C2-C12:0-secondary-C12:0|GlcNI-C3-C10:0|GlcNII-C2prime-C12:0-secondary-C12:0(2-OH)|GlcNII-C3prime-C10:0-secondary-C16:0|no AraN [extracellular] -> H+ [periplasm] + Pseudomonas aeruginosa LPS - glycoform1||modified Lipid A|GlcNI-C2-C12:0-secondary-C12:0|GlcNI-C3|GlcNII-C2prime-C12:0-secondary-C12:0(2-OH)|GlcNII-C3prime-C10:0-secondary-C16:0|no AraN [extracellular] + (R)-3-hydroxydecanoate [periplasm] | several | - | pagL | -
Lipid A GlcNII C3-prime palmitoyltransferase (PG, outer leaflet of ourter membrane) | Phosphatidylglycerol dihexadecanoyl [periplasm] + Pseudomonas aeruginosa LPS - glycoform1||modified Lipid A|GlcNI-C2-C12:0-secondary-C12:0|GlcNI-C3-C10:0|GlcNII-C2prime-C12:0-secondary-C12:0(2-OH)|GlcNII-C3prime-C10:0|no AraN [extracellular] -> 2-Acyl-sn-glycero-3-phosphoglycerol hexadecanoyl [periplasm] + Pseudomonas aeruginosa LPS - glycoform1||modified Lipid A|GlcNI-C2-C12:0-secondary-C12:0|GlcNI-C3-C10:0|GlcNII-C2prime-C12:0-secondary-C12:0(2-OH)|GlcNII-C3prime-C10:0-secondary-C16:0|no AraN [extracellular] | several | - | PA1343 | -
Lipid A GlcNII C3-prime palmitoyltransferase (PC, outer leaflet of ourter membrane) | Pseudomonas aeruginosa LPS - glycoform1||modified Lipid A|GlcNI-C2-C12:0-secondary-C12:0|GlcNI-C3-C10:0|GlcNII-C2prime-C12:0-secondary-C12:0(2-OH)|GlcNII-C3prime-C10:0|no AraN [extracellular] + 1,2-Dihexadecanoyl-sn-glycero-3-phosphocholine [periplasm] -> Pseudomonas aeruginosa LPS - glycoform1||modified Lipid A|GlcNI-C2-C12:0-secondary-C12:0|GlcNI-C3-C10:0|GlcNII-C2prime-C12:0-secondary-C12:0(2-OH)|GlcNII-C3prime-C10:0-secondary-C16:0|no AraN [extracellular] + 2-Acyl-sn-glycero-3-phosphocholine hexadecanoyl [periplasm] | several | - | PA1343 | -
Lipid A GlcNII C3-prime palmitoyltransferase (PE, outer leaflet of ourter membrane) | phosphatidylethanolamine dihexadecanoyl [periplasm] + Pseudomonas aeruginosa LPS - glycoform1||modified Lipid A|GlcNI-C2-C12:0-secondary-C12:0(2-OH)|GlcNI-C3-C10:0|GlcNII-C2prime-C12:0|GlcNII-C3prime-C10:0|no AraN [extracellular] -> 2-Acyl-sn-glycero-3-phosphoethanolamine (n-C16:0) [periplasm] + Pseudomonas aeruginosa LPS - glycoform1||modified Lipid A|GlcNI-C2-C12:0-secondary-C12:0(2-OH)|GlcNI-C3-C10:0|GlcNII-C2prime-C12:0|GlcNII-C3prime-C10:0-secondary-C16:0|no AraN [extracellular] | several | - | PA1343 | -
Lipid A GlcNI C3 C10:0(3-OH) hydrolysis | H2O [periplasm] + Pseudomonas aeruginosa LPS - glycoform1||modified Lipid A|GlcNI-C2-C12:0-secondary-C12:0(2-OH)|GlcNI-C3-C10:0|GlcNII-C2prime-C12:0|GlcNII-C3prime-C10:0-secondary-C16:0|no AraN [extracellular] -> H+ [periplasm] + Pseudomonas aeruginosa LPS - glycoform1||modified Lipid A|GlcNI-C2-C12:0-secondary-C12:0(2-OH)|GlcNI-C3|GlcNII-C2prime-C12:0|GlcNII-C3prime-C10:0-secondary-C16:0|no AraN [extracellular] + (R)-3-hydroxydecanoate [periplasm] | several | - | pagL | -
Lipid A GlcNII C3-prime palmitoyltransferase (PG, outer leaflet of ourter membrane) | Phosphatidylglycerol dihexadecanoyl [periplasm] + Pseudomonas aeruginosa LPS - glycoform1||modified Lipid A|GlcNI-C2-C12:0-secondary-C12:0(2-OH)|GlcNI-C3-C10:0|GlcNII-C2prime-C12:0|GlcNII-C3prime-C10:0|no AraN [extracellular] -> 2-Acyl-sn-glycero-3-phosphoglycerol hexadecanoyl [periplasm] + Pseudomonas aeruginosa LPS - glycoform1||modified Lipid A|GlcNI-C2-C12:0-secondary-C12:0(2-OH)|GlcNI-C3-C10:0|GlcNII-C2prime-C12:0|GlcNII-C3prime-C10:0-secondary-C16:0|no AraN [extracellular] | several | - | PA1343 | -
Lipid A GlcNII C3-prime palmitoyltransferase (PC, outer leaflet of ourter membrane) | Pseudomonas aeruginosa LPS - glycoform1||modified Lipid A|GlcNI-C2-C12:0-secondary-C12:0(2-OH)|GlcNI-C3-C10:0|GlcNII-C2prime-C12:0|GlcNII-C3prime-C10:0|no AraN [extracellular] + 1,2-Dihexadecanoyl-sn-glycero-3-phosphocholine [periplasm] -> Pseudomonas aeruginosa LPS - glycoform1||modified Lipid A|GlcNI-C2-C12:0-secondary-C12:0(2-OH)|GlcNI-C3-C10:0|GlcNII-C2prime-C12:0|GlcNII-C3prime-C10:0-secondary-C16:0|no AraN [extracellular] + 2-Acyl-sn-glycero-3-phosphocholine hexadecanoyl [periplasm] | several | - | PA1343 | -
Lipid A GlcNII C3-prime palmitoyltransferase (PE, outer leaflet of ourter membrane) | phosphatidylethanolamine dihexadecanoyl [periplasm] + Pseudomonas aeruginosa LPS - glycoform1||modified Lipid A|GlcNI-C2-C12:0-secondary-C12:0|GlcNI-C3-C10:0|GlcNII-C2prime-C12:0-secondary-C12:0(2-OH)|GlcNII-C3prime-C10:0|GlcNII-C1prime-AraN [extracellular] -> 2-Acyl-sn-glycero-3-phosphoethanolamine (n-C16:0) [periplasm] + Pseudomonas aeruginosa LPS - glycoform1||modified Lipid A|GlcNI-C2-C12:0-secondary-C12:0|GlcNI-C3-C10:0|GlcNII-C2prime-C12:0-secondary-C12:0(2-OH)|GlcNII-C3prime-C10:0-secondary-C16:0|GlcNII-C1prime-AraN [extracellular] | several | - | PA1343 | -
Lipid A GlcNI C3 C10:0(3-OH) hydrolysis | H2O [periplasm] + Pseudomonas aeruginosa LPS - glycoform1||modified Lipid A|GlcNI-C2-C12:0-secondary-C12:0|GlcNI-C3-C10:0|GlcNII-C2prime-C12:0-secondary-C12:0(2-OH)|GlcNII-C3prime-C10:0-secondary-C16:0|GlcNII-C1prime-AraN [extracellular] -> H+ [periplasm] + Pseudomonas aeruginosa LPS - glycoform1||modified Lipid A|GlcNI-C2-C12:0-secondary-C12:0|GlcNI-C3|GlcNII-C2prime-C12:0-secondary-C12:0(2-OH)|GlcNII-C3prime-C10:0-secondary-C16:0|GlcNII-C1prime-AraN [extracellular] + (R)-3-hydroxydecanoate [periplasm] | several | - | pagL | -
Lipid A GlcNII C3-prime palmitoyltransferase (PG, outer leaflet of ourter membrane) | Phosphatidylglycerol dihexadecanoyl [periplasm] + Pseudomonas aeruginosa LPS - glycoform1||modified Lipid A|GlcNI-C2-C12:0-secondary-C12:0|GlcNI-C3-C10:0|GlcNII-C2prime-C12:0-secondary-C12:0(2-OH)|GlcNII-C3prime-C10:0|GlcNII-C1prime-AraN [extracellular] -> 2-Acyl-sn-glycero-3-phosphoglycerol hexadecanoyl [periplasm] + Pseudomonas aeruginosa LPS - glycoform1||modified Lipid A|GlcNI-C2-C12:0-secondary-C12:0|GlcNI-C3-C10:0|GlcNII-C2prime-C12:0-secondary-C12:0(2-OH)|GlcNII-C3prime-C10:0-secondary-C16:0|GlcNII-C1prime-AraN [extracellular] | several | - | PA1343 | -
Lipid A GlcNII C3-prime palmitoyltransferase (PC, outer leaflet of ourter membrane) | Pseudomonas aeruginosa LPS - glycoform1||modified Lipid A|GlcNI-C2-C12:0-secondary-C12:0|GlcNI-C3-C10:0|GlcNII-C2prime-C12:0-secondary-C12:0(2-OH)|GlcNII-C3prime-C10:0|GlcNII-C1prime-AraN [extracellular] + 1,2-Dihexadecanoyl-sn-glycero-3-phosphocholine [periplasm] -> Pseudomonas aeruginosa LPS - glycoform1||modified Lipid A|GlcNI-C2-C12:0-secondary-C12:0|GlcNI-C3-C10:0|GlcNII-C2prime-C12:0-secondary-C12:0(2-OH)|GlcNII-C3prime-C10:0-secondary-C16:0|GlcNII-C1prime-AraN [extracellular] + 2-Acyl-sn-glycero-3-phosphocholine hexadecanoyl [periplasm] | several | - | PA1343 | -
Lipid A GlcNII C3-prime palmitoyltransferase (PE, outer leaflet of ourter membrane) | phosphatidylethanolamine dihexadecanoyl [periplasm] + Pseudomonas aeruginosa LPS - glycoform1||modified Lipid A|GlcNI-C2-C12:0|GlcNI-C3-C10:0|GlcNII-C2prime-C12:0|GlcNII-C3prime-C10:0|GlcNII-C1prime-AraN [extracellular] -> 2-Acyl-sn-glycero-3-phosphoethanolamine (n-C16:0) [periplasm] + Pseudomonas aeruginosa LPS - glycoform1||modified Lipid A|GlcNI-C2-C12:0|GlcNI-C3-C10:0|GlcNII-C2prime-C12:0|GlcNII-C3prime-C10:0-secondary-C16:0|GlcNII-C1prime-AraN [extracellular] | several | - | PA1343 | -
Lipid A GlcNI C3 C10:0(3-OH) hydrolysis | H2O [periplasm] + Pseudomonas aeruginosa LPS - glycoform1||modified Lipid A|GlcNI-C2-C12:0|GlcNI-C3-C10:0|GlcNII-C2prime-C12:0|GlcNII-C3prime-C10:0-secondary-C16:0|GlcNII-C1prime-AraN [extracellular] -> H+ [periplasm] + Pseudomonas aeruginosa LPS - glycoform1||modified Lipid A|GlcNI-C2-C12:0|GlcNI-C3|GlcNII-C2prime-C12:0|GlcNII-C3prime-C10:0-secondary-C16:0|GlcNII-C1prime-AraN [extracellular] + (R)-3-hydroxydecanoate [periplasm] | several | - | pagL | -
Lipid A GlcNII C3-prime palmitoyltransferase (PG, outer leaflet of ourter membrane) | Phosphatidylglycerol dihexadecanoyl [periplasm] + Pseudomonas aeruginosa LPS - glycoform1||modified Lipid A|GlcNI-C2-C12:0|GlcNI-C3-C10:0|GlcNII-C2prime-C12:0|GlcNII-C3prime-C10:0|GlcNII-C1prime-AraN [extracellular] -> 2-Acyl-sn-glycero-3-phosphoglycerol hexadecanoyl [periplasm] + Pseudomonas aeruginosa LPS - glycoform1||modified Lipid A|GlcNI-C2-C12:0|GlcNI-C3-C10:0|GlcNII-C2prime-C12:0|GlcNII-C3prime-C10:0-secondary-C16:0|GlcNII-C1prime-AraN [extracellular] | several | - | PA1343 | -
Lipid A GlcNII C3-prime palmitoyltransferase (PC, outer leaflet of ourter membrane) | Pseudomonas aeruginosa LPS - glycoform1||modified Lipid A|GlcNI-C2-C12:0|GlcNI-C3-C10:0|GlcNII-C2prime-C12:0|GlcNII-C3prime-C10:0|GlcNII-C1prime-AraN [extracellular] + 1,2-Dihexadecanoyl-sn-glycero-3-phosphocholine [periplasm] -> Pseudomonas aeruginosa LPS - glycoform1||modified Lipid A|GlcNI-C2-C12:0|GlcNI-C3-C10:0|GlcNII-C2prime-C12:0|GlcNII-C3prime-C10:0-secondary-C16:0|GlcNII-C1prime-AraN [extracellular] + 2-Acyl-sn-glycero-3-phosphocholine hexadecanoyl [periplasm] | several | - | PA1343 | -
Lipid A GlcNII C3-prime palmitoyltransferase (PE, outer leaflet of ourter membrane) | phosphatidylethanolamine dihexadecanoyl [periplasm] + Pseudomonas aeruginosa LPS - glycoform1||modified Lipid A|GlcNI-C2-C12:0|GlcNI-C3-C10:0|GlcNII-C2prime-C12:0-secondary-C12:0|GlcNII-C3prime-C10:0|GlcNII-C1prime-AraN [extracellular] -> 2-Acyl-sn-glycero-3-phosphoethanolamine (n-C16:0) [periplasm] + Pseudomonas aeruginosa LPS - glycoform1||modified Lipid A|GlcNI-C2-C12:0|GlcNI-C3-C10:0|GlcNII-C2prime-C12:0-secondary-C12:0|GlcNII-C3prime-C10:0-secondary-C16:0|GlcNII-C1prime-AraN [extracellular] | several | - | PA1343 | -
Lipid A GlcNI C3 C10:0(3-OH) hydrolysis | H2O [periplasm] + Pseudomonas aeruginosa LPS - glycoform1||modified Lipid A|GlcNI-C2-C12:0|GlcNI-C3-C10:0|GlcNII-C2prime-C12:0-secondary-C12:0|GlcNII-C3prime-C10:0-secondary-C16:0|GlcNII-C1prime-AraN [extracellular] -> H+ [periplasm] + Pseudomonas aeruginosa LPS - glycoform1||modified Lipid A|GlcNI-C2-C12:0|GlcNI-C3|GlcNII-C2prime-C12:0-secondary-C12:0|GlcNII-C3prime-C10:0-secondary-C16:0|GlcNII-C1prime-AraN [extracellular] + (R)-3-hydroxydecanoate [periplasm] | several | - | pagL | -
Lipid A GlcNII C3-prime palmitoyltransferase (PG, outer leaflet of ourter membrane) | Phosphatidylglycerol dihexadecanoyl [periplasm] + Pseudomonas aeruginosa LPS - glycoform1||modified Lipid A|GlcNI-C2-C12:0|GlcNI-C3-C10:0|GlcNII-C2prime-C12:0-secondary-C12:0|GlcNII-C3prime-C10:0|GlcNII-C1prime-AraN [extracellular] -> 2-Acyl-sn-glycero-3-phosphoglycerol hexadecanoyl [periplasm] + Pseudomonas aeruginosa LPS - glycoform1||modified Lipid A|GlcNI-C2-C12:0|GlcNI-C3-C10:0|GlcNII-C2prime-C12:0-secondary-C12:0|GlcNII-C3prime-C10:0-secondary-C16:0|GlcNII-C1prime-AraN [extracellular] | several | - | PA1343 | -
Lipid A GlcNII C3-prime palmitoyltransferase (PC, outer leaflet of ourter membrane) | Pseudomonas aeruginosa LPS - glycoform1||modified Lipid A|GlcNI-C2-C12:0|GlcNI-C3-C10:0|GlcNII-C2prime-C12:0-secondary-C12:0|GlcNII-C3prime-C10:0|GlcNII-C1prime-AraN [extracellular] + 1,2-Dihexadecanoyl-sn-glycero-3-phosphocholine [periplasm] -> Pseudomonas aeruginosa LPS - glycoform1||modified Lipid A|GlcNI-C2-C12:0|GlcNI-C3-C10:0|GlcNII-C2prime-C12:0-secondary-C12:0|GlcNII-C3prime-C10:0-secondary-C16:0|GlcNII-C1prime-AraN [extracellular] + 2-Acyl-sn-glycero-3-phosphocholine hexadecanoyl [periplasm] | several | - | PA1343 | -
Lipid A GlcNII C3-prime palmitoyltransferase (PE, outer leaflet of ourter membrane) | phosphatidylethanolamine dihexadecanoyl [periplasm] + Pseudomonas aeruginosa LPS - glycoform1||modified Lipid A|GlcNI-C2-C12:0|GlcNI-C3-C10:0|GlcNII-C2prime-C12:0-secondary-C12:0|GlcNII-C3prime-C10:0|no AraN [extracellular] -> 2-Acyl-sn-glycero-3-phosphoethanolamine (n-C16:0) [periplasm] + Pseudomonas aeruginosa LPS - glycoform1||modified Lipid A|GlcNI-C2-C12:0|GlcNI-C3-C10:0|GlcNII-C2prime-C12:0-secondary-C12:0|GlcNII-C3prime-C10:0-secondary-C16:0|no AraN [extracellular] | several | - | PA1343 | -
Lipid A GlcNI C3 C10:0(3-OH) hydrolysis | H2O [periplasm] + Pseudomonas aeruginosa LPS - glycoform1||modified Lipid A|GlcNI-C2-C12:0|GlcNI-C3-C10:0|GlcNII-C2prime-C12:0-secondary-C12:0|GlcNII-C3prime-C10:0-secondary-C16:0|no AraN [extracellular] -> H+ [periplasm] + Pseudomonas aeruginosa LPS - glycoform1||modified Lipid A|GlcNI-C2-C12:0|GlcNI-C3|GlcNII-C2prime-C12:0-secondary-C12:0|GlcNII-C3prime-C10:0-secondary-C16:0|no AraN [extracellular] + (R)-3-hydroxydecanoate [periplasm] | several | - | pagL | -
Lipid A GlcNII C3-prime palmitoyltransferase (PG, outer leaflet of ourter membrane) | Phosphatidylglycerol dihexadecanoyl [periplasm] + Pseudomonas aeruginosa LPS - glycoform1||modified Lipid A|GlcNI-C2-C12:0|GlcNI-C3-C10:0|GlcNII-C2prime-C12:0-secondary-C12:0|GlcNII-C3prime-C10:0|no AraN [extracellular] -> 2-Acyl-sn-glycero-3-phosphoglycerol hexadecanoyl [periplasm] + Pseudomonas aeruginosa LPS - glycoform1||modified Lipid A|GlcNI-C2-C12:0|GlcNI-C3-C10:0|GlcNII-C2prime-C12:0-secondary-C12:0|GlcNII-C3prime-C10:0-secondary-C16:0|no AraN [extracellular] | several | - | PA1343 | -
Lipid A GlcNII C3-prime palmitoyltransferase (PC, outer leaflet of ourter membrane) | Pseudomonas aeruginosa LPS - glycoform1||modified Lipid A|GlcNI-C2-C12:0|GlcNI-C3-C10:0|GlcNII-C2prime-C12:0-secondary-C12:0|GlcNII-C3prime-C10:0|no AraN [extracellular] + 1,2-Dihexadecanoyl-sn-glycero-3-phosphocholine [periplasm] -> Pseudomonas aeruginosa LPS - glycoform1||modified Lipid A|GlcNI-C2-C12:0|GlcNI-C3-C10:0|GlcNII-C2prime-C12:0-secondary-C12:0|GlcNII-C3prime-C10:0-secondary-C16:0|no AraN [extracellular] + 2-Acyl-sn-glycero-3-phosphocholine hexadecanoyl [periplasm] | several | - | PA1343 | -
Lipid A GlcNII C3-prime palmitoyltransferase (PE, outer leaflet of ourter membrane) | phosphatidylethanolamine dihexadecanoyl [periplasm] + Pseudomonas aeruginosa LPS - glycoform1||modified Lipid A|GlcNI-C2-C12:0-secondary-C12:0|GlcNI-C3-C10:0|GlcNII-C2prime-C12:0-secondary-C12:0|GlcNII-C3prime-C10:0|GlcNI-C1-AraN GlcNII-C1prime-AraN [extracellular] -> 2-Acyl-sn-glycero-3-phosphoethanolamine (n-C16:0) [periplasm] + Pseudomonas aeruginosa LPS - glycoform1||modified Lipid A|GlcNI-C2-C12:0-secondary-C12:0|GlcNI-C3-C10:0|GlcNII-C2prime-C12:0-secondary-C12:0|GlcNII-C3prime-C10:0-secondary-C16:0|GlcNI-C1-AraN GlcNII-C1prime-AraN [extracellular] | several | - | PA1343 | -
Lipid A GlcNI C3 C10:0(3-OH) hydrolysis | H2O [periplasm] + Pseudomonas aeruginosa LPS - glycoform1||modified Lipid A|GlcNI-C2-C12:0-secondary-C12:0|GlcNI-C3-C10:0|GlcNII-C2prime-C12:0-secondary-C12:0|GlcNII-C3prime-C10:0-secondary-C16:0|GlcNI-C1-AraN GlcNII-C1prime-AraN [extracellular] -> H+ [periplasm] + Pseudomonas aeruginosa LPS - glycoform1||modified Lipid A|GlcNI-C2-C12:0-secondary-C12:0|GlcNI-C3|GlcNII-C2prime-C12:0-secondary-C12:0|GlcNII-C3prime-C10:0-secondary-C16:0|GlcNI-C1-AraN GlcNII-C1prime-AraN [extracellular] + (R)-3-hydroxydecanoate [periplasm] | several | - | pagL | -
Lipid A GlcNII C3-prime palmitoyltransferase (PG, outer leaflet of ourter membrane) | Phosphatidylglycerol dihexadecanoyl [periplasm] + Pseudomonas aeruginosa LPS - glycoform1||modified Lipid A|GlcNI-C2-C12:0-secondary-C12:0|GlcNI-C3-C10:0|GlcNII-C2prime-C12:0-secondary-C12:0|GlcNII-C3prime-C10:0|GlcNI-C1-AraN GlcNII-C1prime-AraN [extracellular] -> 2-Acyl-sn-glycero-3-phosphoglycerol hexadecanoyl [periplasm] + Pseudomonas aeruginosa LPS - glycoform1||modified Lipid A|GlcNI-C2-C12:0-secondary-C12:0|GlcNI-C3-C10:0|GlcNII-C2prime-C12:0-secondary-C12:0|GlcNII-C3prime-C10:0-secondary-C16:0|GlcNI-C1-AraN GlcNII-C1prime-AraN [extracellular] | several | - | PA1343 | -
Lipid A GlcNII C3-prime palmitoyltransferase (PC, outer leaflet of ourter membrane) | Pseudomonas aeruginosa LPS - glycoform1||modified Lipid A|GlcNI-C2-C12:0-secondary-C12:0|GlcNI-C3-C10:0|GlcNII-C2prime-C12:0-secondary-C12:0|GlcNII-C3prime-C10:0|GlcNI-C1-AraN GlcNII-C1prime-AraN [extracellular] + 1,2-Dihexadecanoyl-sn-glycero-3-phosphocholine [periplasm] -> Pseudomonas aeruginosa LPS - glycoform1||modified Lipid A|GlcNI-C2-C12:0-secondary-C12:0|GlcNI-C3-C10:0|GlcNII-C2prime-C12:0-secondary-C12:0|GlcNII-C3prime-C10:0-secondary-C16:0|GlcNI-C1-AraN GlcNII-C1prime-AraN [extracellular] + 2-Acyl-sn-glycero-3-phosphocholine hexadecanoyl [periplasm] | several | - | PA1343 | -
Lipid A GlcNII C3-prime palmitoyltransferase (PE, outer leaflet of ourter membrane) | phosphatidylethanolamine dihexadecanoyl [periplasm] + Pseudomonas aeruginosa LPS - glycoform1||modified Lipid A|GlcNI-C2-C12:0|GlcNI-C3-C10:0|GlcNII-C2prime-C12:0-secondary-C12:0|GlcNII-C3prime-C10:0|GlcNI-C1-AraN GlcNII-C1prime-AraN [extracellular] -> 2-Acyl-sn-glycero-3-phosphoethanolamine (n-C16:0) [periplasm] + Pseudomonas aeruginosa LPS - glycoform1||modified Lipid A|GlcNI-C2-C12:0|GlcNI-C3-C10:0|GlcNII-C2prime-C12:0-secondary-C12:0|GlcNII-C3prime-C10:0-secondary-C16:0|GlcNI-C1-AraN GlcNII-C1prime-AraN [extracellular] | several | - | PA1343 | -
Lipid A GlcNI C3 C10:0(3-OH) hydrolysis | H2O [periplasm] + Pseudomonas aeruginosa LPS - glycoform1||modified Lipid A|GlcNI-C2-C12:0|GlcNI-C3-C10:0|GlcNII-C2prime-C12:0-secondary-C12:0|GlcNII-C3prime-C10:0-secondary-C16:0|GlcNI-C1-AraN GlcNII-C1prime-AraN [extracellular] -> H+ [periplasm] + Pseudomonas aeruginosa LPS - glycoform1||modified Lipid A|GlcNI-C2-C12:0|GlcNI-C3|GlcNII-C2prime-C12:0-secondary-C12:0|GlcNII-C3prime-C10:0-secondary-C16:0|GlcNI-C1-AraN GlcNII-C1prime-AraN [extracellular] + (R)-3-hydroxydecanoate [periplasm] | several | - | pagL | -
Lipid A GlcNII C3-prime palmitoyltransferase (PG, outer leaflet of ourter membrane) | Phosphatidylglycerol dihexadecanoyl [periplasm] + Pseudomonas aeruginosa LPS - glycoform1||modified Lipid A|GlcNI-C2-C12:0|GlcNI-C3-C10:0|GlcNII-C2prime-C12:0-secondary-C12:0|GlcNII-C3prime-C10:0|GlcNI-C1-AraN GlcNII-C1prime-AraN [extracellular] -> 2-Acyl-sn-glycero-3-phosphoglycerol hexadecanoyl [periplasm] + Pseudomonas aeruginosa LPS - glycoform1||modified Lipid A|GlcNI-C2-C12:0|GlcNI-C3-C10:0|GlcNII-C2prime-C12:0-secondary-C12:0|GlcNII-C3prime-C10:0-secondary-C16:0|GlcNI-C1-AraN GlcNII-C1prime-AraN [extracellular] | several | - | PA1343 | -
Lipid A GlcNII C3-prime palmitoyltransferase (PC, outer leaflet of ourter membrane) | Pseudomonas aeruginosa LPS - glycoform1||modified Lipid A|GlcNI-C2-C12:0|GlcNI-C3-C10:0|GlcNII-C2prime-C12:0-secondary-C12:0|GlcNII-C3prime-C10:0|GlcNI-C1-AraN GlcNII-C1prime-AraN [extracellular] + 1,2-Dihexadecanoyl-sn-glycero-3-phosphocholine [periplasm] -> Pseudomonas aeruginosa LPS - glycoform1||modified Lipid A|GlcNI-C2-C12:0|GlcNI-C3-C10:0|GlcNII-C2prime-C12:0-secondary-C12:0|GlcNII-C3prime-C10:0-secondary-C16:0|GlcNI-C1-AraN GlcNII-C1prime-AraN [extracellular] + 2-Acyl-sn-glycero-3-phosphocholine hexadecanoyl [periplasm] | several | - | PA1343 | -
Lipid A GlcNII C3-prime palmitoyltransferase (PE, outer leaflet of ourter membrane) | phosphatidylethanolamine dihexadecanoyl [periplasm] + Pseudomonas aeruginosa LPS - glycoform1||modified Lipid A|GlcNI-C2-C12:0-secondary-C12:0|GlcNI-C3-C10:0|GlcNII-C2prime-C12:0|GlcNII-C3prime-C10:0|GlcNI-C1-AraN [extracellular] -> 2-Acyl-sn-glycero-3-phosphoethanolamine (n-C16:0) [periplasm] + Pseudomonas aeruginosa LPS - glycoform1||modified Lipid A|GlcNI-C2-C12:0-secondary-C12:0|GlcNI-C3-C10:0|GlcNII-C2prime-C12:0|GlcNII-C3prime-C10:0-secondary-C16:0|GlcNI-C1-AraN [extracellular] | several | - | PA1343 | -
Lipid A GlcNI C3 C10:0(3-OH) hydrolysis | H2O [periplasm] + Pseudomonas aeruginosa LPS - glycoform1||modified Lipid A|GlcNI-C2-C12:0-secondary-C12:0|GlcNI-C3-C10:0|GlcNII-C2prime-C12:0|GlcNII-C3prime-C10:0-secondary-C16:0|GlcNI-C1-AraN [extracellular] -> H+ [periplasm] + Pseudomonas aeruginosa LPS - glycoform1||modified Lipid A|GlcNI-C2-C12:0-secondary-C12:0|GlcNI-C3|GlcNII-C2prime-C12:0|GlcNII-C3prime-C10:0-secondary-C16:0|GlcNI-C1-AraN [extracellular] + (R)-3-hydroxydecanoate [periplasm] | several | - | pagL | -
Lipid A GlcNII C3-prime palmitoyltransferase (PG, outer leaflet of ourter membrane) | Phosphatidylglycerol dihexadecanoyl [periplasm] + Pseudomonas aeruginosa LPS - glycoform1||modified Lipid A|GlcNI-C2-C12:0-secondary-C12:0|GlcNI-C3-C10:0|GlcNII-C2prime-C12:0|GlcNII-C3prime-C10:0|GlcNI-C1-AraN [extracellular] -> 2-Acyl-sn-glycero-3-phosphoglycerol hexadecanoyl [periplasm] + Pseudomonas aeruginosa LPS - glycoform1||modified Lipid A|GlcNI-C2-C12:0-secondary-C12:0|GlcNI-C3-C10:0|GlcNII-C2prime-C12:0|GlcNII-C3prime-C10:0-secondary-C16:0|GlcNI-C1-AraN [extracellular] | several | - | PA1343 | -
Lipid A GlcNII C3-prime palmitoyltransferase (PC, outer leaflet of ourter membrane) | Pseudomonas aeruginosa LPS - glycoform1||modified Lipid A|GlcNI-C2-C12:0-secondary-C12:0|GlcNI-C3-C10:0|GlcNII-C2prime-C12:0|GlcNII-C3prime-C10:0|GlcNI-C1-AraN [extracellular] + 1,2-Dihexadecanoyl-sn-glycero-3-phosphocholine [periplasm] -> Pseudomonas aeruginosa LPS - glycoform1||modified Lipid A|GlcNI-C2-C12:0-secondary-C12:0|GlcNI-C3-C10:0|GlcNII-C2prime-C12:0|GlcNII-C3prime-C10:0-secondary-C16:0|GlcNI-C1-AraN [extracellular] + 2-Acyl-sn-glycero-3-phosphocholine hexadecanoyl [periplasm] | several | - | PA1343 | -
Lipid A GlcNII C3-prime palmitoyltransferase (PE, outer leaflet of ourter membrane) | phosphatidylethanolamine dihexadecanoyl [periplasm] + Pseudomonas aeruginosa LPS - glycoform1||modified Lipid A|GlcNI-C2-C12:0-secondary-C12:0|GlcNI-C3-C10:0|GlcNII-C2prime-C12:0-secondary-C12:0|GlcNII-C3prime-C10:0|GlcNI-C1-AraN [extracellular] -> 2-Acyl-sn-glycero-3-phosphoethanolamine (n-C16:0) [periplasm] + Pseudomonas aeruginosa LPS - glycoform1||modified Lipid A|GlcNI-C2-C12:0-secondary-C12:0|GlcNI-C3-C10:0|GlcNII-C2prime-C12:0-secondary-C12:0|GlcNII-C3prime-C10:0-secondary-C16:0|GlcNI-C1-AraN [extracellular] | several | - | PA1343 | -
Lipid A GlcNI C3 C10:0(3-OH) hydrolysis | H2O [periplasm] + Pseudomonas aeruginosa LPS - glycoform1||modified Lipid A|GlcNI-C2-C12:0-secondary-C12:0|GlcNI-C3-C10:0|GlcNII-C2prime-C12:0-secondary-C12:0|GlcNII-C3prime-C10:0-secondary-C16:0|GlcNI-C1-AraN [extracellular] -> H+ [periplasm] + Pseudomonas aeruginosa LPS - glycoform1||modified Lipid A|GlcNI-C2-C12:0-secondary-C12:0|GlcNI-C3|GlcNII-C2prime-C12:0-secondary-C12:0|GlcNII-C3prime-C10:0-secondary-C16:0|GlcNI-C1-AraN [extracellular] + (R)-3-hydroxydecanoate [periplasm] | several | - | pagL | -
Lipid A GlcNII C3-prime palmitoyltransferase (PG, outer leaflet of ourter membrane) | Phosphatidylglycerol dihexadecanoyl [periplasm] + Pseudomonas aeruginosa LPS - glycoform1||modified Lipid A|GlcNI-C2-C12:0-secondary-C12:0|GlcNI-C3-C10:0|GlcNII-C2prime-C12:0-secondary-C12:0|GlcNII-C3prime-C10:0|GlcNI-C1-AraN [extracellular] -> 2-Acyl-sn-glycero-3-phosphoglycerol hexadecanoyl [periplasm] + Pseudomonas aeruginosa LPS - glycoform1||modified Lipid A|GlcNI-C2-C12:0-secondary-C12:0|GlcNI-C3-C10:0|GlcNII-C2prime-C12:0-secondary-C12:0|GlcNII-C3prime-C10:0-secondary-C16:0|GlcNI-C1-AraN [extracellular] | several | - | PA1343 | -
Lipid A GlcNII C3-prime palmitoyltransferase (PC, outer leaflet of ourter membrane) | Pseudomonas aeruginosa LPS - glycoform1||modified Lipid A|GlcNI-C2-C12:0-secondary-C12:0|GlcNI-C3-C10:0|GlcNII-C2prime-C12:0-secondary-C12:0|GlcNII-C3prime-C10:0|GlcNI-C1-AraN [extracellular] + 1,2-Dihexadecanoyl-sn-glycero-3-phosphocholine [periplasm] -> Pseudomonas aeruginosa LPS - glycoform1||modified Lipid A|GlcNI-C2-C12:0-secondary-C12:0|GlcNI-C3-C10:0|GlcNII-C2prime-C12:0-secondary-C12:0|GlcNII-C3prime-C10:0-secondary-C16:0|GlcNI-C1-AraN [extracellular] + 2-Acyl-sn-glycero-3-phosphocholine hexadecanoyl [periplasm] | several | - | PA1343 | -
Lipid A GlcNII C3-prime palmitoyltransferase (PE, outer leaflet of ourter membrane) | phosphatidylethanolamine dihexadecanoyl [periplasm] + Pseudomonas aeruginosa LPS - glycoform1||modified Lipid A|GlcNI-C2-C12:0|GlcNI-C3-C10:0|GlcNII-C2prime-C12:0|GlcNII-C3prime-C10:0|GlcNI-C1-AraN GlcNII-C1prime-AraN [extracellular] -> 2-Acyl-sn-glycero-3-phosphoethanolamine (n-C16:0) [periplasm] + Pseudomonas aeruginosa LPS - glycoform1||modified Lipid A|GlcNI-C2-C12:0|GlcNI-C3-C10:0|GlcNII-C2prime-C12:0|GlcNII-C3prime-C10:0-secondary-C16:0|GlcNI-C1-AraN GlcNII-C1prime-AraN [extracellular] | several | - | PA1343 | -
Lipid A GlcNI C3 C10:0(3-OH) hydrolysis | H2O [periplasm] + Pseudomonas aeruginosa LPS - glycoform1||modified Lipid A|GlcNI-C2-C12:0|GlcNI-C3-C10:0|GlcNII-C2prime-C12:0|GlcNII-C3prime-C10:0-secondary-C16:0|GlcNI-C1-AraN GlcNII-C1prime-AraN [extracellular] -> H+ [periplasm] + Pseudomonas aeruginosa LPS - glycoform1||modified Lipid A|GlcNI-C2-C12:0|GlcNI-C3|GlcNII-C2prime-C12:0|GlcNII-C3prime-C10:0-secondary-C16:0|GlcNI-C1-AraN GlcNII-C1prime-AraN [extracellular] + (R)-3-hydroxydecanoate [periplasm] | several | - | pagL | -
Lipid A GlcNII C3-prime palmitoyltransferase (PG, outer leaflet of ourter membrane) | Phosphatidylglycerol dihexadecanoyl [periplasm] + Pseudomonas aeruginosa LPS - glycoform1||modified Lipid A|GlcNI-C2-C12:0|GlcNI-C3-C10:0|GlcNII-C2prime-C12:0|GlcNII-C3prime-C10:0|GlcNI-C1-AraN GlcNII-C1prime-AraN [extracellular] -> 2-Acyl-sn-glycero-3-phosphoglycerol hexadecanoyl [periplasm] + Pseudomonas aeruginosa LPS - glycoform1||modified Lipid A|GlcNI-C2-C12:0|GlcNI-C3-C10:0|GlcNII-C2prime-C12:0|GlcNII-C3prime-C10:0-secondary-C16:0|GlcNI-C1-AraN GlcNII-C1prime-AraN [extracellular] | several | - | PA1343 | -

Subsystem: Lipopolysaccharide biosynthesis